One subsystem of AGORA2 Clostridium paraputrificum AGR2156, a genome-scale metabolic model of Clostridium paraputrificum AGR2156, version 2.01: 3 reactions and 3 genes.

- Dimethylallyl diphosphate + Isopentenyl diphosphate → Geranyl diphosphate + Diphosphate in the cytosol. Dimethylallyltranstransferase (EC 2.5.1.1), encoded by unknown gene and g.208693.CDS.1180 and unknown genes.
- Geranyl diphosphate + Isopentenyl diphosphate → Farnesyl diphosphate + Diphosphate in the cytosol. Geranyltranstransferase (EC 2.5.1.10), encoded by g.208693.CDS.1180 and unknown genes.
- Farnesyl diphosphate + Isopentenyl diphosphate → 2-trans,6-trans,10-trans-geranylgeranyl diphosphate(3-) + Diphosphate in the cytosol. Farnesyltranstransferase (EC 2.5.1.29), encoded by g.208693.CDS.17 or g.208693.CDS.100.

Genes: g.208693.CDS.1180, g.208693.CDS.17, g.208693.CDS.100

Subsystem: Cholesterol metabolism